gallate degradation III (anaerobic) in an organism or community that the file does not name
Subsystem of metaCycRxns (SysBioChalmers/RAVEN), a genome-scale metabolic model of an organism or community that the file does not name. It holds 11 reactions.

- Acetate + 3-Hydroxy-5-oxohexanoyl-CoA -> Acetyl-CoA + 3-Hydroxy-5-oxohexanoate. 3-hydroxy-5-oxohexanoyl-CoA:acetate CoA-transferase (EC 2.8.3.8), no gene assigned.
- Acetate + Butyryl-CoA <-> Acetyl-CoA + Butyrate. Butanoyl-CoA:acetate CoA-transferase (EC 2.8.3.1, 2.8.3.8), no gene assigned.
- Acetyl-CoA + Phosphate <-> Acetylphosphate + CoA. Acetyl-CoA:orthophosphate acetyltransferase (EC 2.3.1.8), no gene assigned.
- Acetate + ATP <-> Acetylphosphate + ADP. ATP:acetate phosphotransferase (EC 2.7.2.15, 2.7.2.1), no gene assigned.
- CoA + 3-Hydroxy-5-oxohexanoyl-CoA -> Acetyl-CoA + (S)-3-Hydroxybutyryl-CoA. rxn07624, no gene assigned.
- (S)-3-Hydroxybutyryl-CoA <-> Crotonyl-CoA + H2O. (S)-3-hydroxybutanoyl-CoA dehydrogenase (EC 4.2.1.150), no gene assigned.
- Butyryl-CoA + ETF-Oxidized + H+ <-> Crotonyl-CoA + ETF-Reduced. 3-hydroxyacyl CoA reductase (EC 1.3.8.1), no gene assigned. PMID 13130521, 13319294, 13130522, 7601336.
- Gallate + H+ <-> CO2 + Pyrogallol. Gallate carboxy-lyase (EC 4.1.1.59), no gene assigned.
- Pyrogallol -> Phloroglucinol. 1,2,3,5-Tetrahydroxybenzene:1,2,3-trihydroxybenzene (EC 1.97.1.2), no gene assigned.
- Dihydrophloroglucinol + NADP <-> Phloroglucinol + NADPH + H+. dihydrophloroglucinol:NADP+ oxidoreductase (EC 1.3.1.57), no gene assigned.
- Dihydrophloroglucinol + H2O -> 3-Hydroxy-5-oxohexanoate + H+. rxn07622, no gene assigned.